AGORA2 Streptococcus agalactiae CCUG 39096 A: Valine, leucine, and isoleucine metabolism
Organism: Streptococcus agalactiae CCUG 39096 A
12 reactions and 6 genes.

1. acetolactate synthase (ACLS), EC 2.2.1.6
   H+ + 2 Pyruvate -> (S)-2-Acetolactate + CO2  (cytosol)
   Genes: alsS

2. pyruvatethiamin diphosphate acetaldehydetransferase (ACLS_a), EC 2.2.1.6
   H+ + Pyruvate + Thiamine diphosphate -> CO2 + Hydroxy ethyl Thiamin diphosphate  (cytosol)
   Genes: SAG0067_RS115140 or alsS

3. 3 hydroxyisobutyrate dehydrogenase (HIBD), EC 1.1.1.31
   3-hydroxy-2-methylpropanoate + NAD+ -> 2-methyl-3-oxopropanoate + H+ + NADH  (cytosol)
   Genes: SAG0067_RS112480

4. Isoleucine Transaminase (ILETA), EC 2.6.1.42
   2-Oxoglutarate + L-isoleucine <-> 3-methyl-2-oxopentanoate + L-glutamate  (cytosol)
   Genes: 1154816.3.889_18.peg

5. 2-oxoisovalerate dehydrogenase (acylating; 3-methyl-2-oxopentanoate) (OIVD3), EC 1.2.1.25
   3-methyl-2-oxopentanoate + CoA + NAD+ -> 2-methylbutanoyl-CoA(4-) + CO2 + NADH  (cytosol)

6. Leucine Transaminase (LEUTA), EC 2.6.1.42, 2.6.1.6, 2.6.1.67
   2-Oxoglutarate + L-leucine <-> 4-methyl-2-oxopentanoate + L-glutamate  (cytosol)
   Genes: 1154816.3.889_18.peg

7. 2-oxoisovalerate dehydrogenase (acylating; 4-methyl-2-oxopentaoate) (OIVD1r), EC 1.2.1.25
   4-methyl-2-oxopentanoate + CoA + NAD+ <-> CO2 + Isovaleryl-CoA + NADH  (cytosol)

8. Valine Transaminase (VALTA), EC 2.6.1.42, 2.6.1.6
   2-Oxoglutarate + L-valine <-> 3-methyl-2-oxobutanoate + L-glutamate  (cytosol)
   Genes: 1154816.3.889_18.peg

9. ketol-acid reductoisomerase (2-Acetolactate) (KARA2), EC 1.1.1.86
   (S)-2-Aceto-2-hydroxybutanoate + H+ + NADPH <-> (R)-2,3-Dihydroxy-3-methylpentanoate + NADP+  (cytosol)

10. Dihydroxy-acid dehydratase (2,3-dihydroxy-3-methylpentanoate) (DHAD2), EC 4.2.1.9
   (R)-2,3-Dihydroxy-3-methylpentanoate -> 3-methyl-2-oxopentanoate + H2O  (cytosol)

11. 2-Methylacetyl-CoA thiolase (MACCOAT), EC 2.3.1.16
   2-methylacetoacetyl-CoA(4-) + CoA -> Acetyl-CoA + Propanoyl-CoA  (cytosol)
   Genes: SAG0067_RS117390

12. (2R,3S)-2-methylmalyl-CoA hydro-lyase (2-methylfumaryl-CoA-forming) (MMCOAHL)
   L-erythro-3-Methylmalyl-CoA <-> H2O + H+ + Mesaconyl-CoA  (cytosol)
   Genes: WP_000667365.1

Genes: alsS, SAG0067_RS115140, SAG0067_RS112480, 1154816.3.889_18.peg, SAG0067_RS117390, WP_000667365.1